KBase model GCF_000626635.1: Vitamin B6 metabolism
Organism: Draconibacterium orientale
9 reactions and 8 genes.
The model file names no subsystems; reactions are grouped by the subsystem or pathway that their identifiers have in BiGG, VMH, KEGG or MetaCyc, so a group may be only a fragment of its pathway.

1. pyridoxine 5'-phosphate synthase (rxn04070_c0), EC 2.6.99.2
   1-deoxy-D-xylulose5-phosphate + 3-Amino-2-oxopropyl phosphate -> 2 H2O + Phosphate + H+ + Pyridoxine phosphate  (cytosol)
   Genes: FH5T_RS20735
   KEGG R05838

2. Pyridoxine 5-phosphate:oxygen oxidoreductase (deaminating) (rxn00209_c0), EC 1.4.3.5
   O2 + Pyridoxine phosphate -> Pyridoxal phosphate + H2O2  (cytosol)
   Genes: FH5T_RS15810
   KEGG R00278

3. D-erythrose 4-phosphate:NAD+ oxidoreductase (rxn01331_c0), EC 1.2.1.72
   H2O + NAD + D-Erythrose4-phosphate -> NADH + 2 H+ + 4-Phosphoerythronate  (cytosol)
   Genes: FH5T_RS04140
   KEGG R01825

4. 4-phospho-D-erythronate:NAD+ 2-oxidoreductase (rxn02939_c0), EC 1.1.1.290
   NAD + 4-Phosphoerythronate <-> NADH + H+ + 2-Oxo-3-hydroxy-4-phosphobutanoate  (cytosol)
   Genes: FH5T_RS17270
   KEGG R04210

5. O-Phospho-4-hydroxy-L-threonine:2-oxoglutarate aminotransferase (rxn03445_c0), EC 2.6.1.52
   2-Oxoglutarate + 4-(Phosphonooxy)-threonine <-> L-Glutamate + 2-Oxo-3-hydroxy-4-phosphobutanoate  (cytosol)
   Genes: FH5T_RS11580
   KEGG R05085

6. Pyridoxamine-5'-phosphate:oxygen oxidoreductase (deaminating) (rxn00208_c0), EC 1.4.3.5
   H2O + O2 + Pyridoxamine phosphate -> NH3 + Pyridoxal phosphate + H2O2  (cytosol)
   Genes: FH5T_RS15810
   KEGG R00277

7. NAD-dependent threonine 4-phosphate dehydrogenase (rxn03951_c0), EC 1.1.1.262
   NAD + 4-(Phosphonooxy)-threonine <-> NADH + H+ + 2-Amino-3-oxo-4-phosphonooxybutyrate  (cytosol)
   Genes: FH5T_RS03855
   KEGG R05681

8. O-Phospho-4-hydroxy-L-threonine phospho-lyase (adding water) (rxn03446_c0), EC 4.2.3.1
   H2O + 4-(Phosphonooxy)-threonine -> Phosphate + 4-Hydroxy-L-threonine  (cytosol)
   Genes: FH5T_RS13100 and FH5T_RS06690
   KEGG R05086

9. Pyridoxal 5-phosphate synthase (rxn05144_c0)
   L-Glutamine + Glyceraldehyde3-phosphate + D-Ribulose5-phosphate -> 3 H2O + Phosphate + Pyridoxal phosphate + L-Glutamate + H+  (cytosol)

Genes: FH5T_RS20735, FH5T_RS04140, FH5T_RS15810, FH5T_RS03855, FH5T_RS17270, FH5T_RS13100, FH5T_RS06690, FH5T_RS11580